GCF_964240785.1 (pascalaldo/bigg_models_data): Histidine metabolism
Organism: an organism or community that the file does not name
10 reactions and 13 genes.
The model file names no subsystems; reactions are grouped by the subsystem or pathway that their identifiers have in BiGG, VMH, KEGG or MetaCyc, so a group may be only a fragment of its pathway.

1. Phosphoribosylpyrophosphate synthetase, EC 2.7.6.1
   ATP + Alpha-D-Ribose 5-phosphate ⇌ AMP + H+ + 5-Phospho-alpha-D-ribose 1-diphosphate  (cytosol)
   Genes: CLOINNGCF_964240785_18315

2. ATP phosphoribosyltransferase, EC 2.4.2.17
   ATP + 5-Phospho-alpha-D-ribose 1-diphosphate → Diphosphate + 1-(5-Phosphoribosyl)-ATP  (cytosol)
   Genes: CLOINNGCF_964240785_13575

3. Phosphoribosyl-ATP pyrophosphatase, EC 3.6.1.31
   H2O + 1-(5-Phosphoribosyl)-ATP → H+ + Diphosphate + 1-(5-Phosphoribosyl)-AMP  (cytosol)
   Genes: CLOINNGCF_964240785_13615

4. Phosphoribosyl-AMP cyclohydrolase, EC 3.5.4.19
   H2O + 1-(5-Phosphoribosyl)-AMP → 1-(5-Phosphoribosyl)-5-[(5-phosphoribosylamino)methylideneamino]imidazole-4-carboxamide  (cytosol)
   Genes: CLOINNGCF_964240785_13610 or CLOINNGCF_964240785_13615

5. 1-(5-phosphoribosyl)-5-[(5-phosphoribosylamino)methylideneamino)imidazole-4-carboxamide isomerase, EC 5.3.1.16
   1-(5-Phosphoribosyl)-5-[(5-phosphoribosylamino)methylideneamino]imidazole-4-carboxamide ⇌ 5-[(5-phospho-1-deoxyribulos-1-ylamino)methylideneamino]-1-(5-phosphoribosyl)imidazole-4-carboxamide  (cytosol)
   Genes: CLOINNGCF_964240785_13600

6. Imidazole-glycerol-3-phosphate synthase, EC 2.4.2.-, 4.1.3.-
   L-Glutamine + 5-[(5-phospho-1-deoxyribulos-1-ylamino)methylideneamino]-1-(5-phosphoribosyl)imidazole-4-carboxamide → 5-Amino-1-(5-Phospho-D-ribosyl)imidazole-4-carboxamide + D-erythro-1-(Imidazol-4-yl)glycerol 3-phosphate + L-Glutamate + H+  (cytosol)
   Genes: CLOINNGCF_964240785_13605 or (CLOINNGCF_964240785_13595 and CLOINNGCF_964240785_13605)

7. Imidazoleglycerol-phosphate dehydratase, EC 4.2.1.19
   D-erythro-1-(Imidazol-4-yl)glycerol 3-phosphate → H2O + 3-(Imidazol-4-yl)-2-oxopropyl phosphate  (cytosol)
   Genes: CLOINNGCF_964240785_13590

8. Histidinol-phosphate transaminase, EC 2.6.1.9
   L-Glutamate + 3-(Imidazol-4-yl)-2-oxopropyl phosphate → 2-Oxoglutarate + L-Histidinol phosphate  (cytosol)
   Genes: CLOINNGCF_964240785_13585

9. Histidinol-phosphatase, EC 3.1.3.15
   H2O + L-Histidinol phosphate → L-Histidinol + Phosphate  (cytosol)
   Genes: CLOINNGCF_964240785_05845 or CLOINNGCF_964240785_09830 or CLOINNGCF_964240785_13590 or CLOINNGCF_964240785_14945

10. Histidinol dehydrogenase, EC 1.1.1.23
   H2O + L-Histidinol + 2 NAD+ → 3 H+ + L-Histidine + 2 NADH  (cytosol)
   Genes: CLOINNGCF_964240785_13580

Genes: CLOINNGCF_964240785_13575, CLOINNGCF_964240785_13580, CLOINNGCF_964240785_05845, CLOINNGCF_964240785_09830, CLOINNGCF_964240785_13590, CLOINNGCF_964240785_14945, CLOINNGCF_964240785_13585, CLOINNGCF_964240785_13605, CLOINNGCF_964240785_13595, CLOINNGCF_964240785_13610, CLOINNGCF_964240785_13615, CLOINNGCF_964240785_13600, CLOINNGCF_964240785_18315